One subsystem of AGORA2 Ruminiclostridium thermocellum DSM 2360, a genome-scale metabolic model of Ruminiclostridium thermocellum DSM 2360, version 2.01: 17 reactions and 12 genes.

reaction | equation | compartment | EC | gene rule | PMID
L-aspartate oxidase | L-aspartate + Water + O2 → Hydrogen peroxide + Ammonium + Oxaloacetate | cytosol | 1.4.3.16 | LQRI_RS15460 | -
L-aspartate oxidase | L-aspartate + Fumarate → proton + Iminoaspartate + Succinate | cytosol | 1.4.3.16 | - | -
quinolinate synthase | Dihydroxyacetone phosphate + Iminoaspartate → 2 Water + hydrogenphosphate + quinolinate(2-) | cytosol | 4.1.99.- | LQRI_RS15465 | -
Nicotinate-Nucleotide Diphosphorylase (Carboxylating) | 2 proton + 5-Phospho-alpha-D-ribose 1-diphosphate + quinolinate(2-) → Carbon dioxide + Nicotinate D-ribonucleotide + Diphosphate | cytosol | 2.4.2.19 | LQRI_RS15455 | -
Nicotinate-Nucleotide Adenylyltransferase | ATP + proton + Nicotinate D-ribonucleotide → Deamino-NAD+ + Diphosphate | cytosol | 2.7.7.1, 2.7.7.18 | LQRI_RS05200 | -
NAD synthase (nh3) | ATP + Deamino-NAD+ + Ammonium → AMP + proton + Nicotinamide adenine dinucleotide + Diphosphate | cytosol | 6.3.1.5, 6.3.5.1 | LQRI_RS09655 | -
NAD Synthase (Glutamine-Hydrolysing) | ATP + Deamino-NAD+ + L-glutamine + Water → AMP + L-glutamate + proton + Nicotinamide adenine dinucleotide + Diphosphate | cytosol | 6.3.5.1 | LQRI_RS09655 | -
Nicotinate-nucleotide dimethylbenzimidazole phosphoribosyltransferase | 5,6-Dimethylbenzimidazole + Nicotinate D-ribonucleotide → N1-(5-Phospho-alpha-D-ribosyl)-5,6-dimethylbenzimidazole + proton + Nicotinate | cytosol | 2.4.2.21 | LQRI_RS04930 | -
NAPRTase | proton + Nicotinate + 5-Phospho-alpha-D-ribose 1-diphosphate → Nicotinate D-ribonucleotide + Diphosphate | cytosol | 2.4.2.11 | LQRI_RS05525 | -
nucleotide phosphatase | proton + Nicotinate + alpha-D-Ribose 1-phosphate ⇌ Nicotinate D-ribonucleoside + hydrogenphosphate | cytosol | 2.4.2.1 | LQRI_RS05395 or LQRI_RS11925 | -
L-aspartate oxidase | L-aspartate + O2 → Hydrogen peroxide + proton + Iminoaspartate | cytosol | 1.4.3.16 | LQRI_RS15460 | -
NAD Kinase | ATP + Nicotinamide adenine dinucleotide → ADP + proton + Nicotinamide adenine dinucleotide phosphate | cytosol | 2.7.1.23 | LQRI_RS07140 | -
NAD kinase (dTTP) | dTTP + Nicotinamide adenine dinucleotide → dTDP + proton + Nicotinamide adenine dinucleotide phosphate | cytosol | 2.7.1.23 | LQRI_RS07140 | -
nicotinamide-nucleotide adenylyltransferase | ATP + proton + NMN → Nicotinamide adenine dinucleotide + Diphosphate | cytosol | 2.7.7.1, 2.7.7.18 | LQRI_RS01855 | -
NMN phosphatase | ADP + proton + NMN → ATP + N-Ribosylnicotinamide | cytosol | 3.1.3.2 | LQRI_RS01855 | -
Purine-Nucleoside Phosphorylase | hydrogenphosphate + N-Ribosylnicotinamide ⇌ proton + Nicotinamide + alpha-D-Ribose 1-phosphate | cytosol | 2.4.2.-, 2.4.2.1 | (LQRI_RS05395 or LQRI_RS11925) or LQRI_RS05395 | -
nicotinamidase | Water + Nicotinamide → Nicotinate + Ammonium | cytosol | 3.5.1.19 | LQRI_RS05520 | -

Subsystem: NAD metabolism